Gut microbiome atlas model msp_0140: Glycerophospholipid metabolism
Organism: Klebsiella oxytoca (metagenomic species pangenome msp_0140)
10 reactions.
The model file names no subsystems; reactions are grouped by the subsystem or pathway that their identifiers have in BiGG, VMH, KEGG or MetaCyc, so a group may be only a fragment of its pathway.

1. sn-Glycerol-3-phosphate:NAD+ 2-oxidoreductase (rxn00611), EC 1.1.1.8, 1.1.1.94, 1.1.1.261
   NADH + H+ + Glycerone-phosphate -> NAD + Glycerol-3-phosphate  (cytosol)

2. CTP:sn-glycerol-3-phosphate cytidylyltransferase (rxn00621), EC 2.7.7.39
   CTP + Glycerol-3-phosphate <-> PPi + CDPglycerol  (cytosol)

3. CDPdiacylglycerol:sn-glycerol-3-phosphate 3-phosphatidyltransferase (rxn06045), EC 2.7.8.5
   Glycerol-3-phosphate + CDP-diacylglycerol -> CMP + Phosphatidylglycerophosphate  (cytosol)

4. Phosphatidylglycerophosphate phosphohydrolase (rxn06080), EC 3.1.3.27
   H2O + Phosphatidylglycerophosphate -> Phosphate + H+ + Phosphatidylglycerol  (cytosol)

5. cardiolipin synthase (rxn07267), EC 2.7.8.-
   2 Phosphatidylglycerol <-> Glycerol + Cardiolipin  (cytosol)

6. sn-Glycero-3-phosphocholine glycerophosphohydrolase (rxn00758), EC 3.1.4.2, 3.1.4.46
   H2O + Glycerophosphocholine -> Glycerol-3-phosphate + Choline  (cytosol)

7. sn-Glycero-3-phosphoethanolamine glycerophosphohydrolase (rxn01073), EC 3.1.4.2, 3.1.4.46
   H2O + Glycerophosphoethanolamine -> Glycerol-3-phosphate + Aminoethanol  (cytosol)

8. Ethanolamine ammonia-lyase (rxn00539), EC 4.3.1.7
   Aminoethanol -> NH3 + Acetaldehyde  (cytosol)

9. CTP:phosphatidate cytidyltransferase (rxn06043), EC 2.7.7.41
   CTP + 1,2-diacyl-sn-glycerol 3-phosphate <-> PPi + CDP-diacylglycerol  (cytosol)

10. Phsophatidyl-L-serine carboxy-lyase (rxn06090), EC 4.1.1.65
   H+ + ps_BS -> CO2 + Phosphatidylethanolamine  (cytosol)